Path2Models BMID000000140918: Streptomycin biosynthesis
Organism: Symbiobacterium thermophilum (strain T / IAM 14863)
3 reactions and 5 genes.
The model assigns no subsystems; reactions are grouped by the KEGG pathway of their KEGG reaction, so a group may be only a fragment of its pathway. Arrows are two-way because the pipeline did not curate directions.

1. ATP:D-glucose 6-phosphotransferase, EC 2.7.1.1, 2.7.1.2
   H(+) + beta-D-glucose 6-phosphate(2-) + ADP ⇌ ATP + D-glucopyranose  (intracellular)
   Genes: STH602
   KEGG R00299

2. dTTP:alpha-D-glucose-1-phosphate thymidylyltransferase, EC 2.7.7.24, 2.7.7.33
   H(+) + diphosphate(3-) + dTDP-alpha-D-glucose ⇌ H(+) + dTTP(3-) + alpha-D-glucose 1-phosphate(2-)  (intracellular)
   Genes: STH777 or MetaCyc_GJMM_836_MONOMER
   KEGG R02328

3. alpha-D-Glucose 1-phosphate 1,6-phosphomutase, EC 5.4.2.2, 5.4.2.5
   beta-D-glucose 6-phosphate(2-) ⇌ alpha-D-glucose 1-phosphate(2-)  (intracellular)
   Genes: STH1118 or STH2734
   KEGG R08639